One subsystem of HMR_ecModel (SysBioChalmers/EnzymeConstrained_humanModels), a genome-scale metabolic model of an organism or community that the file does not name: 23767 reactions (part 66 of 108).
The model file names no subsystems; reactions are grouped by the subsystem or pathway that their identifiers have in BiGG, VMH, KEGG or MetaCyc, so a group may be only a fragment of its pathway.

reaction | equation | compartment | EC | gene rule | PMID
(No2) | 4.79754e-06 prot_Q10588 [extracellular] + pmet_HMR_7143 [cytosol] -> ADP-ribose [cytosol] + H+ [cytosol] + nicotinamide [cytosol] | several | - | - | -
(No1) | 1.66135e-07 prot_Q8N6T7 [extracellular] + pmet_HMR_7623 [cytosol] -> [protein]-omega-N-(ADP-D-ribosyl)-L-arginine [cytosol] + H+ [cytosol] + nicotinamide [cytosol] | several | - | - | -
(No1) | [protein]-omega-N-(ADP-D-ribosyl)-L-arginine [cytosol] + H2O [cytosol] + 0.000132275 prot_P54922 [extracellular] -> [protein]-L-arginine [cytosol] + ADP-ribose [cytosol] | several | - | - | -
(No2) | pmet_HMR_7623 [cytosol] + 2.62055e-05 prot_Q93070 [extracellular] -> [protein]-omega-N-(ADP-D-ribosyl)-L-arginine [cytosol] + H+ [cytosol] + nicotinamide [cytosol] | several | - | - | -
(No3) | pmet_HMR_7623 [cytosol] + 2.62055e-05 prot_P52961 [extracellular] -> [protein]-omega-N-(ADP-D-ribosyl)-L-arginine [cytosol] + H+ [cytosol] + nicotinamide [cytosol] | several | - | - | -
(No4) | pmet_HMR_7623 [cytosol] + 2.62055e-05 prot_Q13508 [extracellular] -> [protein]-omega-N-(ADP-D-ribosyl)-L-arginine [cytosol] + H+ [cytosol] + nicotinamide [cytosol] | several | - | - | -
(No5) | pmet_HMR_7623 [cytosol] + 2.62055e-05 prot_Q96L15 [extracellular] -> [protein]-omega-N-(ADP-D-ribosyl)-L-arginine [cytosol] + H+ [cytosol] + nicotinamide [cytosol] | several | - | - | -
(No1) | 1.66135e-07 prot_Q8N6T7 [extracellular] + pmet_HMR_7625 [cytosol] -> N(omega)-(ADP-D-ribosyl)-L-arginine [cytosol] + nicotinamide [cytosol] | several | - | - | -
(No1) | H2O [cytosol] + N(omega)-(ADP-D-ribosyl)-L-arginine [cytosol] + 0.000132275 prot_P54922 [extracellular] -> ADP-ribose [cytosol] + arginine [cytosol] | several | - | - | -
(No2) | 2.62055e-05 prot_Q93070 [extracellular] + pmet_HMR_7625 [cytosol] -> N(omega)-(ADP-D-ribosyl)-L-arginine [cytosol] + nicotinamide [cytosol] | several | - | - | -
(No3) | 2.62055e-05 prot_P52961 [extracellular] + pmet_HMR_7625 [cytosol] -> N(omega)-(ADP-D-ribosyl)-L-arginine [cytosol] + nicotinamide [cytosol] | several | - | - | -
(No4) | 2.62055e-05 prot_Q13508 [extracellular] + pmet_HMR_7625 [cytosol] -> N(omega)-(ADP-D-ribosyl)-L-arginine [cytosol] + nicotinamide [cytosol] | several | - | - | -
(No5) | 2.62055e-05 prot_Q96L15 [extracellular] + pmet_HMR_7625 [cytosol] -> N(omega)-(ADP-D-ribosyl)-L-arginine [cytosol] + nicotinamide [cytosol] | several | - | - | -
(No1) | 0.000167968 prot_P28907 [extracellular] + pmet_HMR_7627 [cytosol] -> ADP-ribose-2-phosphate [cytosol] + H+ [cytosol] + nicotinamide [cytosol] | several | - | - | -
(No2) | 0.000167968 prot_Q10588 [extracellular] + pmet_HMR_7627 [cytosol] -> ADP-ribose-2-phosphate [cytosol] + H+ [cytosol] + nicotinamide [cytosol] | several | - | - | -
(No1) | ATP [nucleus] + H+ [nucleus] + nicotinamide D-ribonucleotide [nucleus] + 5.15358e-06 prot_Q9HAN9 [extracellular] -> NAD+ [nucleus] + PPi [nucleus] | several | - | - | -
(No1) | apo-[ACP] [cytosol] + CoA [cytosol] + 9.92063e-05 prot_Q9NRN7 [extracellular] -> [ACP] [cytosol] + PAP [cytosol] | several | - | - | -
(No1) | pmet_HMR_4714 [cytosol] + 0.000131027 prot_Q9H999 [extracellular] -> ADP [cytosol] + phosphopantetheine [cytosol] | several | - | - | -
(No2) | pmet_HMR_4714 [cytosol] + 0.000131027 prot_Q9BZ23 [extracellular] -> ADP [cytosol] + phosphopantetheine [cytosol] | several | - | - | -
(No3) | pmet_HMR_4714 [cytosol] + 0.000131027 prot_Q8TE04 [extracellular] -> ADP [cytosol] + phosphopantetheine [cytosol] | several | - | - | -
(No4) | pmet_HMR_4714 [cytosol] + 0.000131027 prot_Q9NVE7 [extracellular] -> ADP [cytosol] + phosphopantetheine [cytosol] | several | - | - | -
(No1) | 0.000131027 prot_Q9H999 [extracellular] + pmet_HMR_4715 [mitochondria] -> ADP [mitochondria] + phosphopantetheine [mitochondria] | several | - | - | -
(No1) | ATP [mitochondria] + phosphopantetheine [mitochondria] + 6.10903e-05 prot_Q13057 [extracellular] -> dephospho-CoA [mitochondria] + PPi [mitochondria] | several | - | - | -
(No1) | ATP [mitochondria] + dephospho-CoA [mitochondria] + 6.10903e-05 prot_Q13057 [extracellular] -> ADP [mitochondria] + CoA [mitochondria] | several | - | - | -
(No2) | 0.000131027 prot_Q9BZ23 [extracellular] + pmet_HMR_4715 [mitochondria] -> ADP [mitochondria] + phosphopantetheine [mitochondria] | several | - | - | -
(No3) | 0.000131027 prot_Q8TE04 [extracellular] + pmet_HMR_4715 [mitochondria] -> ADP [mitochondria] + phosphopantetheine [mitochondria] | several | - | - | -
(No4) | 0.000131027 prot_Q9NVE7 [extracellular] + pmet_HMR_4715 [mitochondria] -> ADP [mitochondria] + phosphopantetheine [mitochondria] | several | - | - | -
(No1) | 2.10438e-05 prot_Q92947 [extracellular] + pmet_HMR_4716 [cytosol] -> CO2 [cytosol] + pantetheine [cytosol] | several | - | - | -
(No2) | pmet_HMR_4716 [cytosol] + 2.10438e-05 prot_Q6PIF2 [extracellular] -> CO2 [cytosol] + pantetheine [cytosol] | several | - | - | -
(No1) | pmet_HMR_4717 [cytosol] + 1.65344e-05 prot_O95497 [extracellular] -> cysteamine [cytosol] + pantothenate [cytosol] | several | - | - | -
(No2) | pmet_HMR_4717 [cytosol] + 1.65344e-05 prot_O95498 [extracellular] -> cysteamine [cytosol] + pantothenate [cytosol] | several | - | - | -
(No1) | 0.000131027 prot_Q9H999 [extracellular] + pmet_HMR_4718 [cytosol] -> ADP [cytosol] + D-4-phosphopantothenate [cytosol] | several | - | - | -
(No2) | 0.000131027 prot_Q9BZ23 [extracellular] + pmet_HMR_4718 [cytosol] -> ADP [cytosol] + D-4-phosphopantothenate [cytosol] | several | - | - | -
(No3) | 0.000131027 prot_Q8TE04 [extracellular] + pmet_HMR_4718 [cytosol] -> ADP [cytosol] + D-4-phosphopantothenate [cytosol] | several | - | - | -
(No4) | 0.000131027 prot_Q9NVE7 [extracellular] + pmet_HMR_4718 [cytosol] -> ADP [cytosol] + D-4-phosphopantothenate [cytosol] | several | - | - | -
(No1) | 1.43421 prot_Q9H999 [extracellular] + pmet_HMR_4730 [cytosol] -> ATP [cytosol] + N-pantothenoylcysteine [cytosol] | several | - | - | -
(No2) | 1.43421 prot_Q9BZ23 [extracellular] + pmet_HMR_4730 [cytosol] -> ATP [cytosol] + N-pantothenoylcysteine [cytosol] | several | - | - | -
(No3) | 1.43421 prot_Q8TE04 [extracellular] + pmet_HMR_4730 [cytosol] -> ATP [cytosol] + N-pantothenoylcysteine [cytosol] | several | - | - | -
(No4) | 1.43421 prot_Q9NVE7 [extracellular] + pmet_HMR_4730 [cytosol] -> ATP [cytosol] + N-pantothenoylcysteine [cytosol] | several | - | - | -
(No1) | 1.43421 prot_Q9H999 [extracellular] + pmet_HMR_4731 [mitochondria] -> ATP [mitochondria] + N-pantothenoylcysteine [mitochondria] | several | - | - | -
(No2) | 1.43421 prot_Q9BZ23 [extracellular] + pmet_HMR_4731 [mitochondria] -> ATP [mitochondria] + N-pantothenoylcysteine [mitochondria] | several | - | - | -
(No3) | 1.43421 prot_Q8TE04 [extracellular] + pmet_HMR_4731 [mitochondria] -> ATP [mitochondria] + N-pantothenoylcysteine [mitochondria] | several | - | - | -
(No4) | 1.43421 prot_Q9NVE7 [extracellular] + pmet_HMR_4731 [mitochondria] -> ATP [mitochondria] + N-pantothenoylcysteine [mitochondria] | several | - | - | -
(No1) | 4.2735e-07 prot_O14638 [extracellular] + pmet_HMR_4732 [cytosol] -> AMP [cytosol] + phosphopantetheine [cytosol] | several | - | - | -
(No2) | 4.2735e-07 prot_P22413 [extracellular] + pmet_HMR_4732 [cytosol] -> AMP [cytosol] + phosphopantetheine [cytosol] | several | - | - | -
(No1) | CoA [lysosome] + H2O [lysosome] + 1.15741e-06 prot_P11117 [extracellular] -> dephospho-CoA [lysosome] + Pi [lysosome] | several | - | - | -
(No1) | pmet_HMR_0663 [cytosol] + 5.25762e-07 prot_Q15147 [extracellular] -> 1,2-diacylglycerol-LD-PI pool [cytosol] + inositol-1-phosphate [cytosol] | several | - | - | -
(No1) | inositol-1-phosphate [cytosol] + 2.89352e-05 prot_Q9NPH2 [extracellular] -> glucose-6-phosphate [cytosol] | several | - | - | -
(No2) | pmet_HMR_0663 [cytosol] + 5.25762e-07 prot_Q4KWH8 [extracellular] -> 1,2-diacylglycerol-LD-PI pool [cytosol] + inositol-1-phosphate [cytosol] | several | - | - | -
(No3) | pmet_HMR_0663 [cytosol] + 5.25762e-07 prot_Q9BRC7 [extracellular] -> 1,2-diacylglycerol-LD-PI pool [cytosol] + inositol-1-phosphate [cytosol] | several | - | - | -
(No4) | pmet_HMR_0663 [cytosol] + 5.25762e-07 prot_Q15111 [extracellular] -> 1,2-diacylglycerol-LD-PI pool [cytosol] + inositol-1-phosphate [cytosol] | several | - | - | -
(No5) | pmet_HMR_0663 [cytosol] + 5.25762e-07 prot_P19174 [extracellular] -> 1,2-diacylglycerol-LD-PI pool [cytosol] + inositol-1-phosphate [cytosol] | several | - | - | -
(No6) | pmet_HMR_0663 [cytosol] + 5.25762e-07 prot_Q00722 [extracellular] -> 1,2-diacylglycerol-LD-PI pool [cytosol] + inositol-1-phosphate [cytosol] | several | - | - | -
(No7) | pmet_HMR_0663 [cytosol] + 5.25762e-07 prot_Q9P212 [extracellular] -> 1,2-diacylglycerol-LD-PI pool [cytosol] + inositol-1-phosphate [cytosol] | several | - | - | -
(No8) | pmet_HMR_0663 [cytosol] + 5.25762e-07 prot_Q86YW0 [extracellular] -> 1,2-diacylglycerol-LD-PI pool [cytosol] + inositol-1-phosphate [cytosol] | several | - | - | -
(No9) | pmet_HMR_0663 [cytosol] + 5.25762e-07 prot_O75038 [extracellular] -> 1,2-diacylglycerol-LD-PI pool [cytosol] + inositol-1-phosphate [cytosol] | several | - | - | -
(No10) | pmet_HMR_0663 [cytosol] + 5.25762e-07 prot_Q01970 [extracellular] -> 1,2-diacylglycerol-LD-PI pool [cytosol] + inositol-1-phosphate [cytosol] | several | - | - | -
(No11) | pmet_HMR_0663 [cytosol] + 5.25762e-07 prot_Q9UPR0 [extracellular] -> 1,2-diacylglycerol-LD-PI pool [cytosol] + inositol-1-phosphate [cytosol] | several | - | - | -
(No12) | pmet_HMR_0663 [cytosol] + 5.25762e-07 prot_Q8N3E9 [extracellular] -> 1,2-diacylglycerol-LD-PI pool [cytosol] + inositol-1-phosphate [cytosol] | several | - | - | -
(No13) | pmet_HMR_0663 [cytosol] + 5.25762e-07 prot_Q9NQ66 [extracellular] -> 1,2-diacylglycerol-LD-PI pool [cytosol] + inositol-1-phosphate [cytosol] | several | - | - | -
(No14) | pmet_HMR_0663 [cytosol] + 5.25762e-07 prot_P51178 [extracellular] -> 1,2-diacylglycerol-LD-PI pool [cytosol] + inositol-1-phosphate [cytosol] | several | - | - | -
(No15) | pmet_HMR_0663 [cytosol] + 5.25762e-07 prot_P16885 [extracellular] -> 1,2-diacylglycerol-LD-PI pool [cytosol] + inositol-1-phosphate [cytosol] | several | - | - | -
(No16) | pmet_HMR_0663 [cytosol] + 5.25762e-07 prot_Q0VAA5 [extracellular] -> 1,2-diacylglycerol-LD-PI pool [cytosol] + inositol-1-phosphate [cytosol] | several | - | - | -
(No1) | 1.71204e-05 prot_Q9NX62 [extracellular] + pmet_HMR_6540 [cytosol] -> inositol [cytosol] + Pi [cytosol] | several | - | - | -
(No1) | CDP-diacylglycerol-LD-PI pool [cytosol] + inositol [cytosol] + 2.04248e-05 prot_O14735 [extracellular] -> CMP [cytosol] + PI pool [cytosol] | several | - | - | -
(No1) | ATP [cytosol] + PI pool [cytosol] + 0.000350877 prot_Q8NEB9 [extracellular] -> 1-phosphatidyl-1D-myo-inositol-3-phosphate [cytosol] + ADP [cytosol] | several | - | - | -
(No1) | 1-phosphatidyl-1D-myo-inositol-3-phosphate [cytosol] + ATP [cytosol] + 7.78089e-07 prot_Q9Y2I7 [extracellular] -> 1-phosphatidyl-myo-inositol-3,5-bisphosphate [cytosol] + ADP [cytosol] | several | - | - | -
(No1) | inositol [cytosol] + O2 [cytosol] + 3.84734e-05 prot_Q9UGB7 [extracellular] -> glucuronate [cytosol] + H2O [cytosol] | several | - | - | -
(No2) | pmet_HMR_6540 [cytosol] + 1.71204e-05 prot_P29218 [extracellular] -> inositol [cytosol] + Pi [cytosol] | several | - | - | -
(No3) | pmet_HMR_6540 [cytosol] + 1.71204e-05 prot_O14732 [extracellular] -> inositol [cytosol] + Pi [cytosol] | several | - | - | -
(No1) | pmet_HMR_6543 [cytosol] + 2.86074e-07 prot_Q9C0I1 [extracellular] -> PI pool [cytosol] + Pi [cytosol] | several | - | - | -
(No2) | pmet_HMR_6543 [cytosol] + 2.86074e-07 prot_Q13496 [extracellular] -> PI pool [cytosol] + Pi [cytosol] | several | - | - | -
(No1) | pmet_HMR_6545 [cytosol] + 2.86074e-07 prot_Q9Y216 [extracellular] -> 1-phosphatidyl-1D-myo-inositol-3-phosphate [cytosol] + Pi [cytosol] | several | - | - | -
(No2) | pmet_HMR_6545 [cytosol] + 1.54321e-05 prot_Q9NRX4 [extracellular] -> 1-phosphatidyl-1D-myo-inositol-3-phosphate [cytosol] + Pi [cytosol] | several | - | - | -
(No3) | pmet_HMR_6545 [cytosol] + 2.86074e-07 prot_Q13613 [extracellular] -> 1-phosphatidyl-1D-myo-inositol-3-phosphate [cytosol] + Pi [cytosol] | several | - | - | -
(No4) | pmet_HMR_6545 [cytosol] + 2.86074e-07 prot_Q13614 [extracellular] -> 1-phosphatidyl-1D-myo-inositol-3-phosphate [cytosol] + Pi [cytosol] | several | - | - | -
(No5) | pmet_HMR_6545 [cytosol] + 2.86074e-07 prot_Q96EF0 [extracellular] -> 1-phosphatidyl-1D-myo-inositol-3-phosphate [cytosol] + Pi [cytosol] | several | - | - | -
(No6) | pmet_HMR_6545 [cytosol] + 2.86074e-07 prot_Q63HR2 [extracellular] -> 1-phosphatidyl-1D-myo-inositol-3-phosphate [cytosol] + Pi [cytosol] | several | - | - | -
(No7) | pmet_HMR_6545 [cytosol] + 2.86074e-07 prot_Q86UY8 [extracellular] -> 1-phosphatidyl-1D-myo-inositol-3-phosphate [cytosol] + Pi [cytosol] | several | - | - | -
(No8) | pmet_HMR_6545 [cytosol] + 2.86074e-07 prot_Q92562 [extracellular] -> 1-phosphatidyl-1D-myo-inositol-3-phosphate [cytosol] + Pi [cytosol] | several | - | - | -
(No9) | pmet_HMR_6545 [cytosol] + 2.86074e-07 prot_Q32ZL2 [extracellular] -> 1-phosphatidyl-1D-myo-inositol-3-phosphate [cytosol] + Pi [cytosol] | several | - | - | -
(No10) | 2.86074e-07 prot_Q8TCD5 [extracellular] + pmet_HMR_6545 [cytosol] -> 1-phosphatidyl-1D-myo-inositol-3-phosphate [cytosol] + Pi [cytosol] | several | - | - | -
(No11) | 2.86074e-07 prot_Q9BX95 [extracellular] + pmet_HMR_6545 [cytosol] -> 1-phosphatidyl-1D-myo-inositol-3-phosphate [cytosol] + Pi [cytosol] | several | - | - | -
(No12) | pmet_HMR_6545 [cytosol] + 2.86074e-07 prot_Q05D32 [extracellular] -> 1-phosphatidyl-1D-myo-inositol-3-phosphate [cytosol] + Pi [cytosol] | several | - | - | -
(No13) | pmet_HMR_6545 [cytosol] + 2.86074e-07 prot_Q9UMZ3 [extracellular] -> 1-phosphatidyl-1D-myo-inositol-3-phosphate [cytosol] + Pi [cytosol] | several | - | - | -
(No14) | pmet_HMR_6545 [cytosol] + 2.86074e-07 prot_Q9Y217 [extracellular] -> 1-phosphatidyl-1D-myo-inositol-3-phosphate [cytosol] + Pi [cytosol] | several | - | - | -
(No15) | 2.86074e-07 prot_O75319 [extracellular] + pmet_HMR_6545 [cytosol] -> 1-phosphatidyl-1D-myo-inositol-3-phosphate [cytosol] + Pi [cytosol] | several | - | - | -
(No16) | 2.86074e-07 prot_A2A3K4 [extracellular] + pmet_HMR_6545 [cytosol] -> 1-phosphatidyl-1D-myo-inositol-3-phosphate [cytosol] + Pi [cytosol] | several | - | - | -
(No17) | pmet_HMR_6545 [cytosol] + 2.86074e-07 prot_Q8NBV4 [extracellular] -> 1-phosphatidyl-1D-myo-inositol-3-phosphate [cytosol] + Pi [cytosol] | several | - | - | -
(No18) | pmet_HMR_6545 [cytosol] + 2.86074e-07 prot_Q8IWX5 [extracellular] -> 1-phosphatidyl-1D-myo-inositol-3-phosphate [cytosol] + Pi [cytosol] | several | - | - | -
(No19) | pmet_HMR_6545 [cytosol] + 2.86074e-07 prot_Q8NCE2 [extracellular] -> 1-phosphatidyl-1D-myo-inositol-3-phosphate [cytosol] + Pi [cytosol] | several | - | - | -
(No20) | pmet_HMR_6545 [cytosol] + 2.86074e-07 prot_O15357 [extracellular] -> 1-phosphatidyl-1D-myo-inositol-3-phosphate [cytosol] + Pi [cytosol] | several | - | - | -
(No21) | pmet_HMR_6545 [cytosol] + 0.000198413 prot_Q10713 [extracellular] -> 1-phosphatidyl-1D-myo-inositol-3-phosphate [cytosol] + Pi [cytosol] | several | - | - | -
(No22) | pmet_HMR_6545 [cytosol] + 1.71204e-05 prot_Q9Y2H2 [extracellular] -> 1-phosphatidyl-1D-myo-inositol-3-phosphate [cytosol] + Pi [cytosol] | several | - | - | -
(No23) | 2.86074e-07 prot_Q9NPB1 [extracellular] + pmet_HMR_6545 [cytosol] -> 1-phosphatidyl-1D-myo-inositol-3-phosphate [cytosol] + Pi [cytosol] | several | - | - | -
(No24) | pmet_HMR_6545 [cytosol] + 2.86074e-07 prot_Q8IY26 [extracellular] -> 1-phosphatidyl-1D-myo-inositol-3-phosphate [cytosol] + Pi [cytosol] | several | - | - | -
(No25) | pmet_HMR_6545 [cytosol] + 2.86074e-07 prot_Q9NTJ5 [extracellular] -> 1-phosphatidyl-1D-myo-inositol-3-phosphate [cytosol] + Pi [cytosol] | several | - | - | -
(No26) | pmet_HMR_6545 [cytosol] + 2.86074e-07 prot_Q86V88 [extracellular] -> 1-phosphatidyl-1D-myo-inositol-3-phosphate [cytosol] + Pi [cytosol] | several | - | - | -
(No1) | pmet_HMR_6546 [cytosol] + 0.000100281 prot_Q8TCG2 [extracellular] -> 1-phosphatidyl-1D-myo-inositol-4-phosphate [cytosol] + ADP [cytosol] | several | - | - | -
(No2) | pmet_HMR_6546 [cytosol] + 0.000100281 prot_Q9UBF8 [extracellular] -> 1-phosphatidyl-1D-myo-inositol-4-phosphate [cytosol] + ADP [cytosol] | several | - | - | -
(No3) | pmet_HMR_6546 [cytosol] + 0.000100281 prot_Q9BTU6 [extracellular] -> 1-phosphatidyl-1D-myo-inositol-4-phosphate [cytosol] + ADP [cytosol] | several | - | - | -
(No4) | pmet_HMR_6546 [cytosol] + 0.000100281 prot_P42356 [extracellular] -> 1-phosphatidyl-1D-myo-inositol-4-phosphate [cytosol] + ADP [cytosol] | several | - | - | -
(No1) | 2.86074e-07 prot_Q9Y216 [extracellular] + pmet_HMR_6547 [cytosol] -> PI pool [cytosol] + Pi [cytosol] | several | - | - | -
(No2) | 1.54321e-05 prot_Q9NRX4 [extracellular] + pmet_HMR_6547 [cytosol] -> PI pool [cytosol] + Pi [cytosol] | several | - | - | -
(No3) | 2.86074e-07 prot_Q13613 [extracellular] + pmet_HMR_6547 [cytosol] -> PI pool [cytosol] + Pi [cytosol] | several | - | - | -
(No4) | 2.86074e-07 prot_Q13614 [extracellular] + pmet_HMR_6547 [cytosol] -> PI pool [cytosol] + Pi [cytosol] | several | - | - | -
(No5) | 2.86074e-07 prot_Q96EF0 [extracellular] + pmet_HMR_6547 [cytosol] -> PI pool [cytosol] + Pi [cytosol] | several | - | - | -
(No6) | 2.86074e-07 prot_Q63HR2 [extracellular] + pmet_HMR_6547 [cytosol] -> PI pool [cytosol] + Pi [cytosol] | several | - | - | -
(No7) | 2.86074e-07 prot_Q86UY8 [extracellular] + pmet_HMR_6547 [cytosol] -> PI pool [cytosol] + Pi [cytosol] | several | - | - | -
(No8) | 2.86074e-07 prot_Q92562 [extracellular] + pmet_HMR_6547 [cytosol] -> PI pool [cytosol] + Pi [cytosol] | several | - | - | -
(No9) | 2.86074e-07 prot_Q32ZL2 [extracellular] + pmet_HMR_6547 [cytosol] -> PI pool [cytosol] + Pi [cytosol] | several | - | - | -
(No10) | 2.86074e-07 prot_Q8TCD5 [extracellular] + pmet_HMR_6547 [cytosol] -> PI pool [cytosol] + Pi [cytosol] | several | - | - | -
(No11) | 2.86074e-07 prot_Q9BX95 [extracellular] + pmet_HMR_6547 [cytosol] -> PI pool [cytosol] + Pi [cytosol] | several | - | - | -
(No12) | 2.86074e-07 prot_Q05D32 [extracellular] + pmet_HMR_6547 [cytosol] -> PI pool [cytosol] + Pi [cytosol] | several | - | - | -
(No13) | 2.86074e-07 prot_Q9UMZ3 [extracellular] + pmet_HMR_6547 [cytosol] -> PI pool [cytosol] + Pi [cytosol] | several | - | - | -
(No14) | 2.86074e-07 prot_Q9Y217 [extracellular] + pmet_HMR_6547 [cytosol] -> PI pool [cytosol] + Pi [cytosol] | several | - | - | -
(No15) | 2.86074e-07 prot_O75319 [extracellular] + pmet_HMR_6547 [cytosol] -> PI pool [cytosol] + Pi [cytosol] | several | - | - | -
(No16) | 2.86074e-07 prot_A2A3K4 [extracellular] + pmet_HMR_6547 [cytosol] -> PI pool [cytosol] + Pi [cytosol] | several | - | - | -
(No17) | 2.86074e-07 prot_Q8NBV4 [extracellular] + pmet_HMR_6547 [cytosol] -> PI pool [cytosol] + Pi [cytosol] | several | - | - | -
(No18) | 2.86074e-07 prot_Q8IWX5 [extracellular] + pmet_HMR_6547 [cytosol] -> PI pool [cytosol] + Pi [cytosol] | several | - | - | -
(No19) | 2.86074e-07 prot_Q8NCE2 [extracellular] + pmet_HMR_6547 [cytosol] -> PI pool [cytosol] + Pi [cytosol] | several | - | - | -
(No20) | 2.86074e-07 prot_O15357 [extracellular] + pmet_HMR_6547 [cytosol] -> PI pool [cytosol] + Pi [cytosol] | several | - | - | -
(No21) | 0.000198413 prot_Q10713 [extracellular] + pmet_HMR_6547 [cytosol] -> PI pool [cytosol] + Pi [cytosol] | several | - | - | -
(No22) | 1.71204e-05 prot_Q9Y2H2 [extracellular] + pmet_HMR_6547 [cytosol] -> PI pool [cytosol] + Pi [cytosol] | several | - | - | -
(No23) | 2.86074e-07 prot_Q9NPB1 [extracellular] + pmet_HMR_6547 [cytosol] -> PI pool [cytosol] + Pi [cytosol] | several | - | - | -
(No24) | 2.86074e-07 prot_Q8IY26 [extracellular] + pmet_HMR_6547 [cytosol] -> PI pool [cytosol] + Pi [cytosol] | several | - | - | -
(No25) | 2.86074e-07 prot_Q9NTJ5 [extracellular] + pmet_HMR_6547 [cytosol] -> PI pool [cytosol] + Pi [cytosol] | several | - | - | -
(No26) | 2.86074e-07 prot_Q86V88 [extracellular] + pmet_HMR_6547 [cytosol] -> PI pool [cytosol] + Pi [cytosol] | several | - | - | -
(No1) | pmet_HMR_6548 [cytosol] + 7.78089e-07 prot_O00443 [extracellular] -> 1-phosphatidyl-1D-myo-inositol-3,4-bisphosphate [cytosol] + ADP [cytosol] | several | - | - | -
(No2) | pmet_HMR_6548 [cytosol] + 7.78089e-07 prot_O00750 [extracellular] -> 1-phosphatidyl-1D-myo-inositol-3,4-bisphosphate [cytosol] + ADP [cytosol] | several | - | - | -
(No3) | pmet_HMR_6548 [cytosol] + 7.78089e-07 prot_O75747 [extracellular] -> 1-phosphatidyl-1D-myo-inositol-3,4-bisphosphate [cytosol] + ADP [cytosol] | several | - | - | -
(No4) | pmet_HMR_6548 [cytosol] + 7.78089e-07 prot_Q8WYR1 [extracellular] -> 1-phosphatidyl-1D-myo-inositol-3,4-bisphosphate [cytosol] + ADP [cytosol] | several | - | - | -
(No1) | pmet_HMR_6549 [cytosol] + 2.86074e-07 prot_Q96PE3 [extracellular] -> 1-phosphatidyl-1D-myo-inositol-3-phosphate [cytosol] + Pi [cytosol] | several | - | - | -
(No2) | pmet_HMR_6549 [cytosol] + 2.86074e-07 prot_O15327 [extracellular] -> 1-phosphatidyl-1D-myo-inositol-3-phosphate [cytosol] + Pi [cytosol] | several | - | - | -
(No1) | pmet_HMR_6550 [cytosol] + 0.00231481 prot_Q6XPS3 [extracellular] -> 1-phosphatidyl-1D-myo-inositol-4-phosphate [cytosol] + Pi [cytosol] | several | - | - | -
(No2) | pmet_HMR_6550 [cytosol] + 1.07666e-06 prot_P60484 [extracellular] -> 1-phosphatidyl-1D-myo-inositol-4-phosphate [cytosol] + Pi [cytosol] | several | - | - | -
(No1) | pmet_HMR_6551 [cytosol] + 0.000601055 prot_O14986 [extracellular] -> ADP [cytosol] + phosphatidylinositol-4,5-bisphosphate [cytosol] | several | - | - | -
(No2) | pmet_HMR_6551 [cytosol] + 0.000601055 prot_Q99755 [extracellular] -> ADP [cytosol] + phosphatidylinositol-4,5-bisphosphate [cytosol] | several | - | - | -
(No3) | pmet_HMR_6551 [cytosol] + 0.000601055 prot_Q5T9C9 [extracellular] -> ADP [cytosol] + phosphatidylinositol-4,5-bisphosphate [cytosol] | several | - | - | -
(No4) | pmet_HMR_6551 [cytosol] + 0.000601055 prot_O60331 [extracellular] -> ADP [cytosol] + phosphatidylinositol-4,5-bisphosphate [cytosol] | several | - | - | -
(No1) | pmet_HMR_6552 [cytosol] + 0.000128156 prot_O15056 [extracellular] -> 1-phosphatidyl-1D-myo-inositol-4-phosphate [cytosol] + Pi [cytosol] | several | - | - | -
(No2) | pmet_HMR_6552 [cytosol] + 0.000128156 prot_Q01968 [extracellular] -> 1-phosphatidyl-1D-myo-inositol-4-phosphate [cytosol] + Pi [cytosol] | several | - | - | -
(No3) | 0.000128156 prot_Q10713 [extracellular] + pmet_HMR_6552 [cytosol] -> 1-phosphatidyl-1D-myo-inositol-4-phosphate [cytosol] + Pi [cytosol] | several | - | - | -
(No4) | pmet_HMR_6552 [cytosol] + 0.000128156 prot_O43426 [extracellular] -> 1-phosphatidyl-1D-myo-inositol-4-phosphate [cytosol] + Pi [cytosol] | several | - | - | -
(No5) | pmet_HMR_6552 [cytosol] + 0.000128156 prot_P32019 [extracellular] -> 1-phosphatidyl-1D-myo-inositol-4-phosphate [cytosol] + Pi [cytosol] | several | - | - | -
(No1) | pmet_HMR_6553 [cytosol] + 2.86074e-07 prot_Q8N4L2 [extracellular] -> 1-phosphatidyl-1D-myo-inositol-5-phosphate [cytosol] + Pi [cytosol] | several | - | - | -
(No1) | 1-phosphatidyl-1D-myo-inositol-5-phosphate [cytosol] + ATP [cytosol] + 0.000350877 prot_Q8NEB9 [extracellular] -> 1-phosphatidyl-myo-inositol-3,5-bisphosphate [cytosol] + ADP [cytosol] | several | - | - | -
(No1) | 1-phosphatidyl-1D-myo-inositol-5-phosphate [cytosol] + ATP [cytosol] + 0.000350877 prot_Q8NEB9 [extracellular] -> ADP [cytosol] + phosphatidylinositol-3,5-bisphosphate [cytosol] | several | - | - | -
(No2) | pmet_HMR_6553 [cytosol] + 2.86074e-07 prot_Q86T03 [extracellular] -> 1-phosphatidyl-1D-myo-inositol-5-phosphate [cytosol] + Pi [cytosol] | several | - | - | -
(No1) | pmet_HMR_6554 [cytosol] + 7.78089e-07 prot_P48426 [extracellular] -> ADP [cytosol] + phosphatidylinositol-4,5-bisphosphate [cytosol] | several | - | - | -
(No2) | pmet_HMR_6554 [cytosol] + 7.78089e-07 prot_Q8TBX8 [extracellular] -> ADP [cytosol] + phosphatidylinositol-4,5-bisphosphate [cytosol] | several | - | - | -
(No1) | pmet_HMR_6555 [cytosol] + 7.78089e-07 prot_P42338 [extracellular] -> ADP [cytosol] + phosphatidylinositol-3,4,5-trisphosphate [cytosol] | several | - | - | -
(No2) | pmet_HMR_6555 [cytosol] + 1.73611 prot_O00459 [extracellular] -> ADP [cytosol] + phosphatidylinositol-3,4,5-trisphosphate [cytosol] | several | - | - | -
(No3) | pmet_HMR_6555 [cytosol] + 1.73611 prot_P48736 [extracellular] -> ADP [cytosol] + phosphatidylinositol-3,4,5-trisphosphate [cytosol] | several | - | - | -
(No4) | pmet_HMR_6555 [cytosol] + 1.73611 prot_Q92569 [extracellular] -> ADP [cytosol] + phosphatidylinositol-3,4,5-trisphosphate [cytosol] | several | - | - | -
(No5) | pmet_HMR_6555 [cytosol] + 1.73611 prot_P42336 [extracellular] -> ADP [cytosol] + phosphatidylinositol-3,4,5-trisphosphate [cytosol] | several | - | - | -
(No6) | pmet_HMR_6555 [cytosol] + 1.73611 prot_Q9UBK5 [extracellular] -> ADP [cytosol] + phosphatidylinositol-3,4,5-trisphosphate [cytosol] | several | - | - | -
(No7) | 1.73611 prot_Q8WYR1 [extracellular] + pmet_HMR_6555 [cytosol] -> ADP [cytosol] + phosphatidylinositol-3,4,5-trisphosphate [cytosol] | several | - | - | -
(No8) | pmet_HMR_6555 [cytosol] + 1.73611 prot_P27986 [extracellular] -> ADP [cytosol] + phosphatidylinositol-3,4,5-trisphosphate [cytosol] | several | - | - | -
(No9) | pmet_HMR_6555 [cytosol] + 7.78089e-07 prot_O00329 [extracellular] -> ADP [cytosol] + phosphatidylinositol-3,4,5-trisphosphate [cytosol] | several | - | - | -
(No1) | 0.00231481 prot_Q6XPS3 [extracellular] + pmet_HMR_6556 [cytosol] -> phosphatidylinositol-4,5-bisphosphate [cytosol] + Pi [cytosol] | several | - | - | -
(No2) | 1.07666e-06 prot_P60484 [extracellular] + pmet_HMR_6556 [cytosol] -> phosphatidylinositol-4,5-bisphosphate [cytosol] + Pi [cytosol] | several | - | - | -
(No1) | 2.86074e-07 prot_Q9Y216 [extracellular] + pmet_HMR_6557 [cytosol] -> 1-phosphatidyl-1D-myo-inositol-3,4-bisphosphate [cytosol] + Pi [cytosol] | several | - | - | -
(No2) | 1.54321e-05 prot_Q9NRX4 [extracellular] + pmet_HMR_6557 [cytosol] -> 1-phosphatidyl-1D-myo-inositol-3,4-bisphosphate [cytosol] + Pi [cytosol] | several | - | - | -
(No3) | 2.86074e-07 prot_Q13613 [extracellular] + pmet_HMR_6557 [cytosol] -> 1-phosphatidyl-1D-myo-inositol-3,4-bisphosphate [cytosol] + Pi [cytosol] | several | - | - | -
(No4) | 2.86074e-07 prot_Q13614 [extracellular] + pmet_HMR_6557 [cytosol] -> 1-phosphatidyl-1D-myo-inositol-3,4-bisphosphate [cytosol] + Pi [cytosol] | several | - | - | -
(No5) | 2.86074e-07 prot_Q96EF0 [extracellular] + pmet_HMR_6557 [cytosol] -> 1-phosphatidyl-1D-myo-inositol-3,4-bisphosphate [cytosol] + Pi [cytosol] | several | - | - | -
(No6) | 2.86074e-07 prot_Q63HR2 [extracellular] + pmet_HMR_6557 [cytosol] -> 1-phosphatidyl-1D-myo-inositol-3,4-bisphosphate [cytosol] + Pi [cytosol] | several | - | - | -
(No7) | 2.86074e-07 prot_Q86UY8 [extracellular] + pmet_HMR_6557 [cytosol] -> 1-phosphatidyl-1D-myo-inositol-3,4-bisphosphate [cytosol] + Pi [cytosol] | several | - | - | -
(No8) | 2.86074e-07 prot_Q92562 [extracellular] + pmet_HMR_6557 [cytosol] -> 1-phosphatidyl-1D-myo-inositol-3,4-bisphosphate [cytosol] + Pi [cytosol] | several | - | - | -
(No9) | 2.86074e-07 prot_Q32ZL2 [extracellular] + pmet_HMR_6557 [cytosol] -> 1-phosphatidyl-1D-myo-inositol-3,4-bisphosphate [cytosol] + Pi [cytosol] | several | - | - | -
(No10) | 2.86074e-07 prot_Q8TCD5 [extracellular] + pmet_HMR_6557 [cytosol] -> 1-phosphatidyl-1D-myo-inositol-3,4-bisphosphate [cytosol] + Pi [cytosol] | several | - | - | -
(No11) | 2.86074e-07 prot_Q9BX95 [extracellular] + pmet_HMR_6557 [cytosol] -> 1-phosphatidyl-1D-myo-inositol-3,4-bisphosphate [cytosol] + Pi [cytosol] | several | - | - | -
(No12) | 2.86074e-07 prot_Q05D32 [extracellular] + pmet_HMR_6557 [cytosol] -> 1-phosphatidyl-1D-myo-inositol-3,4-bisphosphate [cytosol] + Pi [cytosol] | several | - | - | -
(No13) | 2.86074e-07 prot_Q9UMZ3 [extracellular] + pmet_HMR_6557 [cytosol] -> 1-phosphatidyl-1D-myo-inositol-3,4-bisphosphate [cytosol] + Pi [cytosol] | several | - | - | -
(No14) | 2.86074e-07 prot_Q9Y217 [extracellular] + pmet_HMR_6557 [cytosol] -> 1-phosphatidyl-1D-myo-inositol-3,4-bisphosphate [cytosol] + Pi [cytosol] | several | - | - | -
(No15) | 2.86074e-07 prot_O75319 [extracellular] + pmet_HMR_6557 [cytosol] -> 1-phosphatidyl-1D-myo-inositol-3,4-bisphosphate [cytosol] + Pi [cytosol] | several | - | - | -
(No16) | 2.86074e-07 prot_A2A3K4 [extracellular] + pmet_HMR_6557 [cytosol] -> 1-phosphatidyl-1D-myo-inositol-3,4-bisphosphate [cytosol] + Pi [cytosol] | several | - | - | -
(No17) | 2.86074e-07 prot_Q8NBV4 [extracellular] + pmet_HMR_6557 [cytosol] -> 1-phosphatidyl-1D-myo-inositol-3,4-bisphosphate [cytosol] + Pi [cytosol] | several | - | - | -
(No18) | 2.86074e-07 prot_Q8IWX5 [extracellular] + pmet_HMR_6557 [cytosol] -> 1-phosphatidyl-1D-myo-inositol-3,4-bisphosphate [cytosol] + Pi [cytosol] | several | - | - | -
(No19) | 2.86074e-07 prot_Q8NCE2 [extracellular] + pmet_HMR_6557 [cytosol] -> 1-phosphatidyl-1D-myo-inositol-3,4-bisphosphate [cytosol] + Pi [cytosol] | several | - | - | -
(No20) | 2.86074e-07 prot_O15357 [extracellular] + pmet_HMR_6557 [cytosol] -> 1-phosphatidyl-1D-myo-inositol-3,4-bisphosphate [cytosol] + Pi [cytosol] | several | - | - | -
(No21) | 0.000198413 prot_Q10713 [extracellular] + pmet_HMR_6557 [cytosol] -> 1-phosphatidyl-1D-myo-inositol-3,4-bisphosphate [cytosol] + Pi [cytosol] | several | - | - | -
(No22) | 1.71204e-05 prot_Q9Y2H2 [extracellular] + pmet_HMR_6557 [cytosol] -> 1-phosphatidyl-1D-myo-inositol-3,4-bisphosphate [cytosol] + Pi [cytosol] | several | - | - | -
(No23) | 2.86074e-07 prot_Q9NPB1 [extracellular] + pmet_HMR_6557 [cytosol] -> 1-phosphatidyl-1D-myo-inositol-3,4-bisphosphate [cytosol] + Pi [cytosol] | several | - | - | -
(No24) | 2.86074e-07 prot_Q8IY26 [extracellular] + pmet_HMR_6557 [cytosol] -> 1-phosphatidyl-1D-myo-inositol-3,4-bisphosphate [cytosol] + Pi [cytosol] | several | - | - | -
(No25) | 2.86074e-07 prot_Q9NTJ5 [extracellular] + pmet_HMR_6557 [cytosol] -> 1-phosphatidyl-1D-myo-inositol-3,4-bisphosphate [cytosol] + Pi [cytosol] | several | - | - | -
(No26) | 2.86074e-07 prot_Q86V88 [extracellular] + pmet_HMR_6557 [cytosol] -> 1-phosphatidyl-1D-myo-inositol-3,4-bisphosphate [cytosol] + Pi [cytosol] | several | - | - | -
(No1) | 0.00231481 prot_Q6XPS3 [extracellular] + pmet_HMR_6558 [cytosol] -> phosphatidylinositol-3,5-bisphosphate [cytosol] + Pi [cytosol] | several | - | - | -
(No2) | 1.07666e-06 prot_P60484 [extracellular] + pmet_HMR_6558 [cytosol] -> phosphatidylinositol-3,5-bisphosphate [cytosol] + Pi [cytosol] | several | - | - | -
(No1) | 5.25762e-07 prot_Q15147 [extracellular] + pmet_HMR_6559 [cytosol] -> 1,2-diacylglycerol-LD-TAG pool [cytosol] + D-myo-inositol-1,4,5-trisphosphate [cytosol] | several | - | - | -
(No1) | ATP [cytosol] + D-myo-inositol-1,4,5-trisphosphate [cytosol] + 2.3125e-05 prot_Q8NFU5 [extracellular] -> 1D-myo-inositol-1,4,5,6-tetrakisphosphate [cytosol] + ADP [cytosol] | several | - | - | -
(No1) | 1D-myo-inositol-1,4,5,6-tetrakisphosphate [cytosol] + ATP [cytosol] + 2.3125e-05 prot_Q8NFU5 [extracellular] -> 1D-myo-inositol-1,3,4,5,6-pentakisphosphate [cytosol] + ADP [cytosol] | several | - | - | -
(No1) | 1D-myo-inositol-1,3,4,5,6-pentakisphosphate [cytosol] + ADP [cytosol] + 1.38889e-05 prot_Q13572 [extracellular] -> 1D-myo-inositol-3,4,5,6-tetrakisphosphate [cytosol] + ATP [cytosol] | several | - | - | -
(reversible) (No1) | 1D-myo-inositol-3,4,5,6-tetrakisphosphate [cytosol] + ATP [cytosol] + 1.38889e-05 prot_Q13572 [extracellular] -> 1D-myo-inositol-1,3,4,5,6-pentakisphosphate [cytosol] + ADP [cytosol] | several | - | - | -
(No1) | 1D-myo-inositol-1,3,4,5,6-pentakisphosphate [cytosol] + ATP [cytosol] + 0.000545889 prot_Q9H8X2 [extracellular] -> ADP [cytosol] + myo-inositol-hexakisphosphate [cytosol] | several | - | - | -
(No2) | 5.25762e-07 prot_Q4KWH8 [extracellular] + pmet_HMR_6559 [cytosol] -> 1,2-diacylglycerol-LD-TAG pool [cytosol] + D-myo-inositol-1,4,5-trisphosphate [cytosol] | several | - | - | -
(No3) | 5.25762e-07 prot_Q9BRC7 [extracellular] + pmet_HMR_6559 [cytosol] -> 1,2-diacylglycerol-LD-TAG pool [cytosol] + D-myo-inositol-1,4,5-trisphosphate [cytosol] | several | - | - | -
(No4) | 5.25762e-07 prot_Q15111 [extracellular] + pmet_HMR_6559 [cytosol] -> 1,2-diacylglycerol-LD-TAG pool [cytosol] + D-myo-inositol-1,4,5-trisphosphate [cytosol] | several | - | - | -
(No5) | 5.25762e-07 prot_P19174 [extracellular] + pmet_HMR_6559 [cytosol] -> 1,2-diacylglycerol-LD-TAG pool [cytosol] + D-myo-inositol-1,4,5-trisphosphate [cytosol] | several | - | - | -
(No6) | 5.25762e-07 prot_Q00722 [extracellular] + pmet_HMR_6559 [cytosol] -> 1,2-diacylglycerol-LD-TAG pool [cytosol] + D-myo-inositol-1,4,5-trisphosphate [cytosol] | several | - | - | -
(No7) | 5.25762e-07 prot_Q9P212 [extracellular] + pmet_HMR_6559 [cytosol] -> 1,2-diacylglycerol-LD-TAG pool [cytosol] + D-myo-inositol-1,4,5-trisphosphate [cytosol] | several | - | - | -
(No8) | 5.25762e-07 prot_Q86YW0 [extracellular] + pmet_HMR_6559 [cytosol] -> 1,2-diacylglycerol-LD-TAG pool [cytosol] + D-myo-inositol-1,4,5-trisphosphate [cytosol] | several | - | - | -
(No9) | 5.25762e-07 prot_O75038 [extracellular] + pmet_HMR_6559 [cytosol] -> 1,2-diacylglycerol-LD-TAG pool [cytosol] + D-myo-inositol-1,4,5-trisphosphate [cytosol] | several | - | - | -
(No10) | 5.25762e-07 prot_Q01970 [extracellular] + pmet_HMR_6559 [cytosol] -> 1,2-diacylglycerol-LD-TAG pool [cytosol] + D-myo-inositol-1,4,5-trisphosphate [cytosol] | several | - | - | -
(No11) | 5.25762e-07 prot_Q9UPR0 [extracellular] + pmet_HMR_6559 [cytosol] -> 1,2-diacylglycerol-LD-TAG pool [cytosol] + D-myo-inositol-1,4,5-trisphosphate [cytosol] | several | - | - | -
(No12) | 5.25762e-07 prot_Q8N3E9 [extracellular] + pmet_HMR_6559 [cytosol] -> 1,2-diacylglycerol-LD-TAG pool [cytosol] + D-myo-inositol-1,4,5-trisphosphate [cytosol] | several | - | - | -
(No13) | 5.25762e-07 prot_Q9NQ66 [extracellular] + pmet_HMR_6559 [cytosol] -> 1,2-diacylglycerol-LD-TAG pool [cytosol] + D-myo-inositol-1,4,5-trisphosphate [cytosol] | several | - | - | -
(No14) | 5.25762e-07 prot_P51178 [extracellular] + pmet_HMR_6559 [cytosol] -> 1,2-diacylglycerol-LD-TAG pool [cytosol] + D-myo-inositol-1,4,5-trisphosphate [cytosol] | several | - | - | -
(No15) | 5.25762e-07 prot_P16885 [extracellular] + pmet_HMR_6559 [cytosol] -> 1,2-diacylglycerol-LD-TAG pool [cytosol] + D-myo-inositol-1,4,5-trisphosphate [cytosol] | several | - | - | -
(No16) | 5.25762e-07 prot_Q0VAA5 [extracellular] + pmet_HMR_6559 [cytosol] -> 1,2-diacylglycerol-LD-TAG pool [cytosol] + D-myo-inositol-1,4,5-trisphosphate [cytosol] | several | - | - | -
(No1) | pmet_HMR_6560 [cytosol] + 9.6848e-07 prot_Q14642 [extracellular] -> 1D-myo-inositol-1,4-bisphosphate [cytosol] + Pi [cytosol] | several | - | - | -
(No1) | 1D-myo-inositol-1,4-bisphosphate [cytosol] + H2O [cytosol] + 3.05474e-05 prot_P49441 [extracellular] -> 1D-myo-inositol-4-phosphate [cytosol] + Pi [cytosol] | several | - | - | -
(No2) | pmet_HMR_6560 [cytosol] + 9.6848e-07 prot_Q9BT40 [extracellular] -> 1D-myo-inositol-1,4-bisphosphate [cytosol] + Pi [cytosol] | several | - | - | -
(No3) | pmet_HMR_6560 [cytosol] + 9.6848e-07 prot_Q15735 [extracellular] -> 1D-myo-inositol-1,4-bisphosphate [cytosol] + Pi [cytosol] | several | - | - | -
(No1) | 1.71204e-05 prot_Q9NX62 [extracellular] + pmet_HMR_6562 [cytosol] -> inositol [cytosol] + Pi [cytosol] | several | - | - | -
(No2) | 1.71204e-05 prot_P29218 [extracellular] + pmet_HMR_6562 [cytosol] -> inositol [cytosol] + Pi [cytosol] | several | - | - | -
(No3) | 1.71204e-05 prot_O14732 [extracellular] + pmet_HMR_6562 [cytosol] -> inositol [cytosol] + Pi [cytosol] | several | - | - | -
(No1) | pmet_HMR_6563 [cytosol] + 0.000383142 prot_Q96DU7 [extracellular] -> 1D-myo-inositol-1,3,4,5-tetrakisphosphate [cytosol] + ADP [cytosol] | several | - | - | -
(No1) | 1D-myo-inositol-1,3,4,5-tetrakisphosphate [cytosol] + H2O [cytosol] + 0.026455 prot_Q9UNW1 [extracellular] -> D-myo-inositol-1,4,5-trisphosphate [cytosol] + Pi [cytosol] | several | - | - | -
(No2) | pmet_HMR_6563 [cytosol] + 0.000383142 prot_P23677 [extracellular] -> 1D-myo-inositol-1,3,4,5-tetrakisphosphate [cytosol] + ADP [cytosol] | several | - | - | -
(No3) | pmet_HMR_6563 [cytosol] + 0.000383142 prot_P27987 [extracellular] -> 1D-myo-inositol-1,3,4,5-tetrakisphosphate [cytosol] + ADP [cytosol] | several | - | - | -
(No1) | 9.6848e-07 prot_Q14642 [extracellular] + pmet_HMR_6565 [cytosol] -> 1D-myo-inositol-1,3,4-trisphosphate [cytosol] + Pi [cytosol] | several | - | - | -
(No1) | 1D-myo-inositol-1,3,4-trisphosphate [cytosol] + ATP [cytosol] + 7.78089e-07 prot_Q13572 [extracellular] -> 1D-myo-inositol-1,3,4,5-tetrakisphosphate [cytosol] + ADP [cytosol] | several | - | - | -
(No1) | 1D-myo-inositol-1,3,4-trisphosphate [cytosol] + ATP [cytosol] + 7.78089e-07 prot_Q13572 [extracellular] -> 1D-myo-inositol-1,3,4,6-tetrakisphosphate [cytosol] + ADP [cytosol] | several | - | - | -
(No1) | 1D-myo-inositol-1,3,4,6-tetrakisphosphate [cytosol] + ATP [cytosol] + 2.3125e-05 prot_Q8NFU5 [extracellular] -> 1D-myo-inositol-1,3,4,5,6-pentakisphosphate [cytosol] + ADP [cytosol] | several | - | - | -
(No1) | 1D-myo-inositol-1,3,4-trisphosphate [cytosol] + H2O [cytosol] + 3.05474e-05 prot_P49441 [extracellular] -> 1D-myo-inositol-3,4-bisphosphate [cytosol] + Pi [cytosol] | several | - | - | -
(No2) | 9.6848e-07 prot_Q9BT40 [extracellular] + pmet_HMR_6565 [cytosol] -> 1D-myo-inositol-1,3,4-trisphosphate [cytosol] + Pi [cytosol] | several | - | - | -
(No3) | pmet_HMR_6565 [cytosol] + 2.86074e-07 prot_Q92835 [extracellular] -> 1D-myo-inositol-1,3,4-trisphosphate [cytosol] + Pi [cytosol] | several | - | - | -

Subsystem: Transport